Streptomycin biosynthesis - Thalassospira sp. B30-1
KEGG pathway thad00521
Organism: Thalassospira sp. B30-1 (Prokaryotes > Bacteria > Alphaproteobacteria > Thalassospira)
The steps and any description are KEGG's general ones. This genome's genes are matched to them by orthology.
Only part of this genome's gene assignments is listed here.
Class: Metabolism > Biosynthesis of other secondary metabolites

Streptomycin is an aminocyclitol-aminoglycoside antibiotic produced by Streptomyces griseus. Streptomycin consists of aminocyclitol (streptidine), 6-deoxyhexose (streptose), and N-methyl-L-glucosamine moieties, which are formed by independent biosynthetic pathways. All of the moieties are derived from D-glucose. The streptidine moiety is synthesized via myo-inositol, which is then oxidized at C-1 and transaminated to give scyllo-inosamine. After phosphorylation, the compound is transamidinated by arginine. The same procedure is repeated at the C-3 position. The streptose moiety is made from D-glucose via a dTDP-glucose pathway. The exact biosynthetic route for the N-methyl-L-glucosamine moiety is unknown, though the biosynthetic gene cluster have been proposed.

dTDP-L-Rha biosynthesis, Glc-1P => dTDP-L-Rha (module M00793, complete in this genome)
1) D-Glucose 1-phosphate => dTDP-glucose. dTTP + D-Glucose 1-phosphate <=> Diphosphate + dTDP-glucose (R02328, EC 2.7.7.24). Catalysed by glucose-1-phosphate thymidylyltransferase: rfbA (IT971_13155).
2) dTDP-glucose => dTDP-4-oxo-6-deoxy-D-glucose. dTDP-glucose <=> dTDP-4-oxo-6-deoxy-D-glucose + H2O (R06513, EC 4.2.1.46). Catalysed by dTDP-glucose 4,6-dehydratase: rfbB (IT971_13165).
3) dTDP-4-oxo-6-deoxy-D-glucose <=> dTDP-4-dehydro-beta-L-rhamnose (R06514, EC 5.1.3.13). Catalysed by dTDP-4-dehydrorhamnose 3,5-epimerase: rfbC (IT971_08805).
4) dTDP-4-dehydro-beta-L-rhamnose => dTDP-L-rhamnose. dTDP-L-rhamnose + NADP+ <=> dTDP-4-dehydro-beta-L-rhamnose + NADPH + H+ (R02777, EC 1.1.1.133). Catalysed by dTDP-4-dehydrorhamnose reductase: rfbD (IT971_13160).

Further reactions
* myo-Inositol => 2,4,6/3,5-Pentahydroxycyclohexanone. myo-Inositol + NAD+ <=> 2,4,6/3,5-Pentahydroxycyclohexanone + NADH + H+ (R01183, EC 1.1.1.18). Catalysed by myo-inositol 2-dehydrogenase / D-chiro-inositol 1-dehydrogenase: iolG (IT971_14470).
* D-Glucose => D-Glucose 6-phosphate. ATP + D-Glucose <=> ADP + D-Glucose 6-phosphate (R00299, EC 2.7.1.2). Catalysed by glucokinase: glk (IT971_05520).

Modules complete in this genome
* dTDP-L-Rha biosynthesis, Glc-1P => dTDP-L-Rha (M00793)
